One subsystem of 16bestgem Thalassiosira pseudonana, a genome-scale metabolic model of Thalassiosira pseudonana: 5 reactions and 16 genes.

1. uroporphyrinogen III decarboxylase
   uroporphyrinogen-III + 4 H+ -> coproporphyrinogen III + 4 CO2  (cytosol)
   Genes: (THAPSDRAFT_bd1150 and THAPSDRAFT_3974) or (THAPSDRAFT_270346) or (THAPSDRAFT_719) or (THAPSDRAFT_9021)

2. coproporphyrinogen III oxidase, chloroplast targeted
   coproporphyrinogen III + dioxygen + 2 H+ -> protoporphyrinogen IX + 2 CO2 + 2 H2O  (cytosol)
   Genes: (THAPSDRAFT_38022) or (THAPSDRAFT_31012) or (THAPSDRAFT_31012 and THAPSDRAFT_38022) or (THAPSDRAFT_260604)

3. protoporphyrinogen IX oxidase usually abbreviated
   protoporphyrinogen IX + 3 dioxygen -> protoporphyrin IX + 3 hydrogen peroxide  (cytosol)
   Genes: THAPSDRAFT_264901

4. mg chelatase
   ATP + protoporphyrin IX + Mg2+ + H2O -> 3 H+ + Mg-protoporphyrin + phosphate + ADP  (cytosol)
   Genes: (THAPSDRAFT_661 and THAPSDRAFT_270340) or (THAPSDRAFT_26573) or (THAPSDRAFT_270211) or (THAPSDRAFT_270359) or (THAPSDRAFT_bd980)

5. S-adenosyl-L-methionine:magnesium-protoporphyrin-IX
   S-adenosyl-L-methionine + Mg-protoporphyrin -> S-adenosyl-L-homocysteine + magnesium-protoporphyrin IX 13-monomethyl ester  (cytosol)
   Genes: THAPSDRAFT_270378

Subsystem: 3,8-divinyl-chlorophyllide a biosynthesis III (aerobic, light independent)